SRR9222448.asm1 (Gibbons-Lab/2021_microbiome_course_data): Transport, Inner Membrane (part 1 of 2)
Organism: an organism or community that the file does not name
164 reactions and 104 genes.
The model file names no subsystems; reactions are grouped by the subsystem or pathway that their identifiers have in BiGG, VMH, KEGG or MetaCyc, so a group may be only a fragment of its pathway.

reaction | equation | compartment | EC | gene rule | PMID
1,2 diacylglycerol transport via flipping (periplasm to cytoplasm, n-C14:0) | 1,2-Diacyl-sn-glycerol (ditetradecanoyl, n-C14:0) [periplasm] => 1,2-Diacyl-sn-glycerol (ditetradecanoyl, n-C14:0) [cytosol] | several | - | - | -
1,2 diacylglycerol transport via flipping (periplasm to cytoplasm, n-C14:1) | 1,2-Diacyl-sn-glycerol (ditetradec-7-enoyl, n-C14:1) [periplasm] => 1,2-Diacyl-sn-glycerol (ditetradec-7-enoyl, n-C14:1) [cytosol] | several | - | - | -
1,2 diacylglycerol transport via flipping (periplasm to cytoplasm, n-C16:0) | 1,2-Diacyl-sn-glycerol (dihexadecanoyl, n-C16:0) [periplasm] => 1,2-Diacyl-sn-glycerol (dihexadecanoyl, n-C16:0) [cytosol] | several | - | - | -
1,2 diacylglycerol transport via flipping (periplasm to cytoplasm, n-C18:0) | 1,2-Diacyl-sn-glycerol (dioctadecanoyl, n-C18:0) [periplasm] => 1,2-Diacyl-sn-glycerol (dioctadecanoyl, n-C18:0) [cytosol] | several | - | - | -
1,2 diacylglycerol transport via flipping (periplasm to cytoplasm, n-C18:1) | 1,2-Diacyl-sn-glycerol (dioctadec-11-enoyl, n-C18:1) [periplasm] => 1,2-Diacyl-sn-glycerol (dioctadec-11-enoyl, n-C18:1) [cytosol] | several | - | - | -
2-Acyl-sn-glycero-3-phosphatidate (n-C12:0) transporter via facilitated diffusion (periplasm) | 2-dodecanoyl-sn-glycerol 3-phosphate [periplasm] => 2-dodecanoyl-sn-glycerol 3-phosphate [cytosol] | several | - | - | -
2-Acyl-sn-glycero-3-phosphatidate (n-C16:1) transporter via facilitated diffusion (periplasm) | 2-hexadec-9-enoyl-sn-glycerol 3-phosphate [periplasm] => 2-hexadec-9-enoyl-sn-glycerol 3-phosphate [cytosol] | several | - | - | -
2-Acyl-sn-glycero-3-phosphoethanolamine (n-C12:0) transporter via facilitated diffusion (periplasm) | 2-Acyl-sn-glycero-3-phosphoethanolamine (n-C12:0) [periplasm] => 2-Acyl-sn-glycero-3-phosphoethanolamine (n-C12:0) [cytosol] | several | - | - | -
2-Acyl-sn-glycero-3-phosphoethanolamine (n-C14:1) transporter via facilitated diffusion (periplasm) | 2-Acyl-sn-glycero-3-phosphoethanolamine (n-C14:1) [periplasm] => 2-Acyl-sn-glycero-3-phosphoethanolamine (n-C14:1) [cytosol] | several | - | - | -
2-Acyl-sn-glycero-3-phosphoethanolamine (n-C16:1) transporter via facilitated diffusion (periplasm) | 2-Acyl-sn-glycero-3-phosphoethanolamine (n-C16:1) [periplasm] => 2-Acyl-sn-glycero-3-phosphoethanolamine (n-C16:1) [cytosol] | several | - | - | -
2-Acyl-sn-glycero-3-phosphoethanolamine (n-C18:0) transporter via facilitated diffusion (periplasm) | 2-Acyl-sn-glycero-3-phosphoethanolamine (n-C18:0) [periplasm] => 2-Acyl-sn-glycero-3-phosphoethanolamine (n-C18:0) [cytosol] | several | - | - | -
2-Acyl-sn-glycero-3-phosphoethanolamine (n-C18:1) transporter via facilitated diffusion (periplasm) | 2-Acyl-sn-glycero-3-phosphoethanolamine (n-C18:1) [periplasm] => 2-Acyl-sn-glycero-3-phosphoethanolamine (n-C18:1) [cytosol] | several | - | - | -
N-Acetyl-D-glucosamine transport via PEP:Pyr PTS  (periplasm) | N-Acetyl-D-glucosamine [periplasm] + Phosphoenolpyruvate [cytosol] => N-Acetyl-D-glucosamine 6-phosphate [cytosol] + Pyruvate [cytosol] | several | - | k141_191_3 or (k141_191_3 and k141_42_19) or (k141_191_3 and k141_84_24) or (k141_191_3 and k141_42_19 and k141_84_24) | -
N-acetyl-D-mannosamine transport via PTS  (periplasm) | N-Acetyl-D-mannosamine [periplasm] + Phosphoenolpyruvate [cytosol] => N-Acetyl-D-mannosamine 6-phosphate [cytosol] + Pyruvate [cytosol] | several | - | (k141_121_2 and k141_121_3 and k141_121_4) or (k141_121_2 and k141_121_3 and k141_121_4 and k141_84_24) | -
Adenine transport via proton symport (reversible) (periplasm) | Adenine [periplasm] + H+ [periplasm] => Adenine [cytosol] + H+ [cytosol] | several | - | k141_141_43 or k141_228_8 | -
Adenosine transport in via proton symport (periplasm) | Adenosine [periplasm] + H+ [periplasm] => Adenosine [cytosol] + H+ [cytosol] | several | - | k141_228_1 | -
D-alanyl-D-alanine (DalaDala) transport via ABC system (periplasm) | D-Alanyl-D-alanine [periplasm] + ATP [cytosol] + H2O [cytosol] => ADP [cytosol] + D-Alanyl-D-alanine [cytosol] + H+ [cytosol] + Phosphate [cytosol] | several | - | (k141_121_10 and k141_122_26) or (k141_121_10 and k141_60_14) or (k141_121_10 and k141_60_14 and k141_60_15) or (k141_60_13 and k141_60_14 and k141_60_15 and k141_60_16) or (k141_121_10 and k141_122_24 and k141_122_26 and k141_60_13 and k141_60_15) or (k141_121_10 and k141_122_24 and k141_60_13 and k141_60_14 and k141_60_15) or (k141_122_24 and k141_60_12 and k141_60_13 and k141_60_14 and k141_60_15) | -
L-alanine transport via ABC system (periplasm) | L-Alanine [periplasm] + ATP [cytosol] + H2O [cytosol] => ADP [cytosol] + L-Alanine [cytosol] + H+ [cytosol] + Phosphate [cytosol] | several | - | (k141_72_32 and k141_72_34 and k141_72_35) or (k141_1_57 and k141_72_32 and k141_72_34 and k141_72_35) | -
L-alanine transport in via proton symport (periplasm) | L-Alanine [periplasm] + H+ [periplasm] => L-Alanine [cytosol] + H+ [cytosol] | several | - | k141_107_11 or k141_119_127 or k141_171_16 | -
Arbutin transport via PEP:Pyr PTS (periplasm) | Arbutin [periplasm] + Phosphoenolpyruvate [cytosol] => Arbutin 6-phosphate [cytosol] + Pyruvate [cytosol] | several | - | (k141_191_1 and k141_84_24) or (k141_191_2 and k141_84_24) | -
L-aspartate transport via ABC system (periplasm) | L-Aspartate [periplasm] + ATP [cytosol] + H2O [cytosol] => ADP [cytosol] + L-Aspartate [cytosol] + H+ [cytosol] + Phosphate [cytosol] | several | 3.6.3.21 | (k141_135_1 and k141_72_2) or (k141_227_5 and k141_72_2) or (k141_227_5 and k141_94_116) or (k141_135_1 and k141_191_18 and k141_72_2) or (k141_141_26 and k141_191_18 and k141_72_1) or (k141_191_18 and k141_227_5 and k141_72_2) or (k141_191_18 and k141_229_89 and k141_72_2) | -
Beta-alanine transport in via proton symport (periplasm) | Beta-Alanine [periplasm] + H+ [periplasm] => Beta-Alanine [cytosol] + H+ [cytosol] | several | - | k141_107_11 or k141_119_127 | -
Calcium transport via ABC system (periplasm) | ATP [cytosol] + Calcium [periplasm] + H2O [cytosol] => ADP [cytosol] + Calcium [cytosol] + H+ [cytosol] + Phosphate [cytosol] | several | 3.6.3.8 | k141_179_8 or k141_183_78 | -
Lysine/Cadaverine antiporter (periplasm) | 1,5-Diaminopentane [cytosol] + H+ [periplasm] + L-Lysine [periplasm] => 1,5-Diaminopentane [periplasm] + H+ [cytosol] + L-Lysine [cytosol] | several | - | - | -
Cellobiose transport via PEPPyr PTS | Cellobiose [extracellular space] + Phosphoenolpyruvate [cytosol] => 6-Phospho-beta-D-glucosyl-(1,4)-D-glucose [cytosol] + Pyruvate [cytosol] | several | - | (k141_191_2 and k141_84_24) or (k141_84_23 and k141_84_24) or (k141_105_17 and k141_105_18 and k141_84_24) or (k141_105_19 and k141_51_16 and k141_84_24) or (k141_105_19 and k141_84_23 and k141_84_24) or (k141_105_18 and k141_105_19 and k141_84_23 and k141_84_24) or (k141_105_17 and k141_105_18 and k141_105_19 and k141_84_23 and k141_84_24) or (k141_105_18 and k141_105_19 and k141_51_17 and k141_84_23 and k141_84_24) | -
L-Cysteinylglycine (Cys-Gly) transport via ABC system (periplasm) | ATP [cytosol] + Cys Gly [periplasm] + H2O [cytosol] => ADP [cytosol] + Cys Gly [cytosol] + H+ [cytosol] + Phosphate [cytosol] | several | - | (k141_60_13 and k141_60_14 and k141_60_15 and k141_60_16) or (k141_121_10 and k141_122_24 and k141_122_26 and k141_60_13 and k141_60_15) or (k141_121_10 and k141_122_24 and k141_60_13 and k141_60_14 and k141_60_15) or (k141_122_24 and k141_60_12 and k141_60_13 and k141_60_14 and k141_60_15) | -
Choline transport via ABC system (periplasm) | ATP [cytosol] + Choline [periplasm] + H2O [cytosol] => ADP [cytosol] + Choline [cytosol] + H+ [cytosol] + Phosphate [cytosol] | several | - | k141_126_6 or k141_135_46 | -
Choline transport via proton symport (periplasm) | Choline [periplasm] + H+ [periplasm] => Choline [cytosol] + H+ [cytosol] | several | - | k141_83_4 | -
Choline  sodium cotransport | Choline [periplasm] + Sodium [periplasm] => Choline [cytosol] + Sodium [cytosol] | several | - | k141_83_4 | -
Chitobiose transport via PEP:Pyr PTS (periplasm) | N,N'-diacetylchitobiose [periplasm] + Phosphoenolpyruvate [cytosol] => Diacetylchitobiose-6-phosphate [cytosol] + Pyruvate [cytosol] | several | - | k141_84_24 or (k141_105_19 and k141_51_16 and k141_84_24) | -
CO2 transporter via diffusion (periplasm) | CO2 [periplasm] <=> CO2 [cytosol] | several | - | none (spontaneous) | -
Crotonobetaine transport via ABC system (periplasm) | ATP [cytosol] + Crotonobetaine [periplasm] + H2O [cytosol] => ADP [cytosol] + Crotonobetaine [cytosol] + H+ [cytosol] + Phosphate [cytosol] | several | - | k141_183_20 or k141_183_66 | -
Cronobetaine outward transport (H+ antiport) | Crotonobetaine [periplasm] + H+ [periplasm] <=> Crotonobetaine [cytosol] + H+ [cytosol] | several | - | k141_176_23 | -
Copper transport via ABC system (periplasm) | ATP [cytosol] + Copper [periplasm] + H2O [cytosol] => ADP [cytosol] + Copper [cytosol] + H+ [cytosol] + Phosphate [cytosol] | several | 3.6.3.4 | k141_141_32 or k141_191_34 | -
Cytidine transport in via proton symport (periplasm) | Cytidine [periplasm] + H+ [periplasm] => Cytidine [cytosol] + H+ [cytosol] | several | - | k141_228_1 | -
Deoxyadenosine transport in via proton symport (periplasm) | Deoxyadenosine [periplasm] + H+ [periplasm] => Deoxyadenosine [cytosol] + H+ [cytosol] | several | - | k141_228_1 | -
D-alanine transport via ABC peptide transporter | D-Alanine [periplasm] + ATP [cytosol] + H2O [cytosol] => ADP [cytosol] + D-Alanine [cytosol] + H+ [cytosol] + Phosphate [cytosol] | several | - | k141_72_32 and k141_72_33 and k141_72_34 and k141_72_35 | -
D-alanine transport in via proton symport (periplasm) | D-Alanine [periplasm] + H+ [periplasm] => D-Alanine [cytosol] + H+ [cytosol] | several | - | k141_107_11 or k141_119_127 | -
Deoxycytidine transport in via proton symport (periplasm) | Deoxycytidine [periplasm] + H+ [periplasm] => Deoxycytidine [cytosol] + H+ [cytosol] | several | - | k141_228_1 | -
D-serine transport in via proton symport (periplasm) | H+ [periplasm] + D-Serine [periplasm] => H+ [cytosol] + D-Serine [cytosol] | several | - | k141_107_11 or k141_119_127 | -
Deoxyuridine transport in via proton symport (periplasm) | Deoxyuridine [periplasm] + H+ [periplasm] => Deoxyuridine [cytosol] + H+ [cytosol] | several | - | k141_228_1 | -
Ethanolamine transport in via proton symport | Ethanolamine [periplasm] + H+ [periplasm] => Ethanolamine [cytosol] + H+ [cytosol] | several | - | k141_60_3 | -
Fatty-acid--CoA ligase (isovalerate transport via vectoral Co-A coupling) | 3-Methylbutanoic acid [periplasm] + ATP [cytosol] + Coenzyme A [cytosol] + H+ [periplasm] => AMP [cytosol] + H+ [cytosol] + Isovaleryl-CoA [cytosol] + Diphosphate [cytosol] | several | - | k141_72_10 | -
Formaldehyde transport via diffusion (periplasm) | Formaldehyde [periplasm] <=> Formaldehyde [cytosol] | several | - | none (spontaneous) | -
Enterochelin transport2 via ABC system periplasm | ATP [cytosol] + Enterochelin [cytosol] + H2O [cytosol] => ADP [cytosol] + Enterochelin [periplasm] + H+ [cytosol] + Phosphate [cytosol] | several | - | k141_184_6 | -
Formamide transport | Formamide [cytosol] <=> Formamide [periplasm] | several | - | - | -
Fructose transport via PEP:Pyr PTS (f6p generating) (periplasm) | D-Fructose [periplasm] + Phosphoenolpyruvate [cytosol] => D-Fructose 6-phosphate [cytosol] + Pyruvate [cytosol] | several | - | (k141_121_2 and k141_121_3 and k141_121_4) or (k141_121_2 and k141_121_3 and k141_121_4 and k141_84_24) | -
D-fructose transport via PEP:Pyr PTS (periplasm) | D-Fructose [periplasm] + Phosphoenolpyruvate [cytosol] => D-Fructose 1-phosphate [cytosol] + Pyruvate [cytosol] | several | - | k141_129_51 or (k141_129_51 and k141_84_24) | -
Sn-glycerol-3-phosphocholine transport via ABC system (periplasm) | ATP [cytosol] + Sn-Glycero-3-phosphocholine [periplasm] + H2O [cytosol] => ADP [cytosol] + Sn-Glycero-3-phosphocholine [cytosol] + H+ [cytosol] + Phosphate [cytosol] | several | - | k141_226_2 and k141_72_25 and k141_72_27 | -
Sn-glycerol-3-phosphoethanolamine transport via ABC system (periplasm) | ATP [cytosol] + Sn-Glycero-3-phosphoethanolamine [periplasm] + H2O [cytosol] => ADP [cytosol] + Sn-Glycero-3-phosphoethanolamine [cytosol] + H+ [cytosol] + Phosphate [cytosol] | several | - | k141_226_2 and k141_72_25 and k141_72_27 | -
Sn-glycerol-3-phosphoglycerol transport via ABC system (periplasm) | ATP [cytosol] + Glycerophosphoglycerol [periplasm] + H2O [cytosol] => ADP [cytosol] + Glycerophosphoglycerol [cytosol] + H+ [cytosol] + Phosphate [cytosol] | several | - | k141_226_2 and k141_72_25 and k141_72_27 | -
Sn-glycerol-3-phosphoethanolamine transport via ABC system (periplasm) | ATP [cytosol] + Sn-Glycero-3-phospho-1-inositol [periplasm] + H2O [cytosol] => ADP [cytosol] + Sn-Glycero-3-phospho-1-inositol [cytosol] + H+ [cytosol] + Phosphate [cytosol] | several | - | k141_226_2 and k141_72_25 and k141_72_27 | -
Sn-glycerol-3-phosphoserine transport via ABC system (periplasm) | ATP [cytosol] + Glycerophosphoserine [periplasm] + H2O [cytosol] => ADP [cytosol] + Glycerophosphoserine [cytosol] + H+ [cytosol] + Phosphate [cytosol] | several | - | k141_226_2 and k141_72_25 and k141_72_27 | -
D-galactose transport via ABC system (periplasm) | ATP [cytosol] + D-Galactose [periplasm] + H2O [cytosol] => ADP [cytosol] + D-Galactose [cytosol] + H+ [cytosol] + Phosphate [cytosol] | several | 3.6.3.17 | k141_191_28 or k141_41_9 | -
D-glucosamine transport via PEP:Pyr PTS (periplasm) | D-Glucosamine [periplasm] + Phosphoenolpyruvate [cytosol] => D-Glucosamine 6-phosphate [cytosol] + Pyruvate [cytosol] | several | - | (k141_121_2 and k141_121_3 and k141_121_4) or (k141_121_2 and k141_121_3 and k141_121_4 and k141_84_24) | -
D-glucose transport via ABC system (periplasm) | ATP [cytosol] + D-Glucose [periplasm] + H2O [cytosol] => ADP [cytosol] + D-Glucose [cytosol] + H+ [cytosol] + Phosphate [cytosol] | several | 3.6.3.17 | k141_41_9 or (k141_191_14 and k141_226_2) | -
D-glucose transport via PEP:Pyr PTS (periplasm) | D-Glucose [periplasm] + Phosphoenolpyruvate [cytosol] => D-Glucose 6-phosphate [cytosol] + Pyruvate [cytosol] | several | - | k141_42_19 or (k141_191_3 and k141_42_19) or (k141_42_19 and k141_84_24) or (k141_121_2 and k141_121_3 and k141_121_4) or (k141_191_3 and k141_42_19 and k141_84_24) or (k141_121_2 and k141_121_3 and k141_121_4 and k141_84_24) | -
L-glutamine transport via ABC system (periplasm) | ATP [cytosol] + L-Glutamine [periplasm] + H2O [cytosol] => ADP [cytosol] + L-Glutamine [cytosol] + H+ [cytosol] + Phosphate [cytosol] | several | 3.6.3.21 | (k141_135_1 and k141_227_4) or (k141_227_4 and k141_227_5) or (k141_227_5 and k141_94_116) | -
L-glutamate transport via ABC system (periplasm) | ATP [cytosol] + L-Glutamate [periplasm] + H2O [cytosol] => ADP [cytosol] + L-Glutamate [cytosol] + H+ [cytosol] + Phosphate [cytosol] | several | 3.6.3.21 | (k141_135_1 and k141_72_2) or (k141_227_5 and k141_72_2) or (k141_227_5 and k141_94_116) or (k141_135_1 and k141_191_18 and k141_72_2) or (k141_141_26 and k141_191_18 and k141_72_1) or (k141_191_18 and k141_227_5 and k141_72_2) or (k141_191_18 and k141_229_89 and k141_72_2) | -
L-glutamate transport via proton symport, reversible (periplasm) | L-Glutamate [periplasm] + H+ [periplasm] => L-Glutamate [cytosol] + H+ [cytosol] | several | - | k141_191_17 | -
Na+/glutamate symport (periplasm) | L-Glutamate [periplasm] + Sodium [periplasm] => L-Glutamate [cytosol] + Sodium [cytosol] | several | - | k141_191_17 | -
Sn-Glycerol 2-phosphate transport via ABC system (periplasm) | ATP [cytosol] + Glycerol 2-phosphate [periplasm] + H2O [cytosol] => ADP [cytosol] + Glycerol 2-phosphate [cytosol] + H+ [cytosol] + Phosphate [cytosol] | several | - | k141_226_2 and k141_72_25 and k141_72_27 | -
Sn-Glycerol 3-phosphate transport via ABC system (periplasm) | ATP [cytosol] + Glycerol 3-phosphate [periplasm] + H2O [cytosol] => ADP [cytosol] + Glycerol 3-phosphate [cytosol] + H+ [cytosol] + Phosphate [cytosol] | several | 3.6.3.20 | k141_226_2 and k141_72_25 and k141_72_27 | -
Glycerol transport via channel (periplasm) | Glycerol [cytosol] <=> Glycerol [periplasm] | several | - | none (spontaneous) | -
Guanine transport in via proton symport (periplasm) | Guanine [periplasm] + H+ [periplasm] => Guanine [cytosol] + H+ [cytosol] | several | - | k141_141_43 or k141_228_8 | -
Guanine transport via diffusion (periplasm) | Guanine [periplasm] <=> Guanine [cytosol] | several | - | k141_141_43 | -
H2O transport via diffusion (periplasm) | H2O [periplasm] <=> H2O [cytosol] | several | - | k141_193_7 (can also be spontaneous) | -
Mercury  Hg2  transport via diffusion  periplasm to cytoplasm | Mercury charged 2 [periplasm] => Mercury charged 2 [cytosol] | several | - | - | -
L-histidine transport via ABC system (periplasm) | ATP [cytosol] + H2O [cytosol] + L-Histidine [periplasm] => ADP [cytosol] + H+ [cytosol] + L-Histidine [cytosol] + Phosphate [cytosol] | several | 3.6.3.21 | (k141_135_1 and k141_191_18) or (k141_181_25 and k141_191_18) or (k141_191_18 and k141_191_34) or (k141_227_5 and k141_94_116) or (k141_1_57 and k141_72_32 and k141_72_34 and k141_72_35) | -
L-histidine reversible transport via proton symport (periplasm) | H+ [periplasm] + L-Histidine [periplasm] => H+ [cytosol] + L-Histidine [cytosol] | several | - | k141_107_11 or k141_72_43 | -
Hypoxanthine transport in via proton symport (periplasm) | H+ [periplasm] + Hypoxanthine [periplasm] => H+ [cytosol] + Hypoxanthine [cytosol] | several | - | k141_228_8 | -
L-isoleucine transport via ABC system (periplasm) | ATP [cytosol] + H2O [cytosol] + L-Isoleucine [periplasm] => ADP [cytosol] + H+ [cytosol] + L-Isoleucine [cytosol] + Phosphate [cytosol] | several | - | (k141_227_5 and k141_94_116) or (k141_72_32 and k141_72_34 and k141_72_35) or (k141_72_33 and k141_72_34 and k141_72_35) or (k141_72_32 and k141_72_33 and k141_72_34 and k141_72_35) | -
L-isoleucine reversible transport via proton symport (periplasm) | H+ [periplasm] + L-Isoleucine [periplasm] => H+ [cytosol] + L-Isoleucine [cytosol] | several | - | k141_72_46 | -
Inosine transport in via proton symport (periplasm) | H+ [periplasm] + Inosine [periplasm] => H+ [cytosol] + Inosine [cytosol] | several | - | k141_228_1 | -
Lactose transport via proton aniport (periplasm) | H+ [periplasm] + Lactose [cytosol] => H+ [cytosol] + Lactose [periplasm] | several | - | k141_111_17 | -
L-leucine transport via ABC system (periplasm) | ATP [cytosol] + H2O [cytosol] + L-Leucine [periplasm] => ADP [cytosol] + H+ [cytosol] + L-Leucine [cytosol] + Phosphate [cytosol] | several | - | (k141_227_5 and k141_94_116) or (k141_72_32 and k141_72_34 and k141_72_35) or (k141_72_33 and k141_72_34 and k141_72_35) or (k141_1_57 and k141_72_32 and k141_72_34 and k141_72_35) or (k141_72_32 and k141_72_33 and k141_72_34 and k141_72_35) | -
L-leucine reversible transport via proton symport (periplasm) | H+ [periplasm] + L-Leucine [periplasm] => H+ [cytosol] + L-Leucine [cytosol] | several | - | k141_72_46 | -
L-lysine transport via ABC system (periplasm) | ATP [cytosol] + H2O [cytosol] + L-Lysine [periplasm] => ADP [cytosol] + H+ [cytosol] + L-Lysine [cytosol] + Phosphate [cytosol] | several | 3.6.3.21 | (k141_191_18 and k141_51_4) or (k141_227_5 and k141_94_116) or (k141_135_1 and k141_191_18 and k141_94_114) or (k141_181_25 and k141_191_18 and k141_94_114) or (k141_191_18 and k141_191_34 and k141_94_114) or (k141_191_18 and k141_227_5 and k141_72_1) or (k141_191_24 and k141_72_1 and k141_94_114 and k141_94_116) | -
L-lysine transport in via proton symport (periplasm) | H+ [periplasm] + L-Lysine [periplasm] => H+ [cytosol] + L-Lysine [cytosol] | several | - | k141_66_18 | -
Maltohexaose transport via ABC system (periplasm) | ATP [cytosol] + H2O [cytosol] + Maltohexaose [periplasm] => ADP [cytosol] + H+ [cytosol] + Maltohexaose [cytosol] + Phosphate [cytosol] | several | - | k141_191_13 and k141_226_2 | -
Maltose transport via ABC system (periplasm) | ATP [cytosol] + H2O [cytosol] + Maltose [periplasm] => ADP [cytosol] + H+ [cytosol] + Maltose [cytosol] + Phosphate [cytosol] | several | 3.6.3.19 | k141_191_13 and k141_226_2 | -
Maltose transport via PEP:Pyr PTS (periplasm) | Maltose [periplasm] + Phosphoenolpyruvate [cytosol] => Maltose 6'-phosphate [cytosol] + Pyruvate [cytosol] | several | - | k141_42_19 or (k141_42_19 and k141_84_24) or (k141_191_3 and k141_42_19 and k141_84_24) | -
D-mannose transport via PEP:Pyr PTS (periplasm) | D-Mannose [periplasm] + Phosphoenolpyruvate [cytosol] => D-Mannose 6-phosphate [cytosol] + Pyruvate [cytosol] | several | - | (k141_121_2 and k141_121_3 and k141_121_4) or (k141_121_2 and k141_121_3 and k141_121_4 and k141_84_24) | -
Methanol reversible transport via diffusion (periplasm) | Methanol [periplasm] <=> Methanol [cytosol] | several | - | none (spontaneous) | -